Pentose and glucuronate interconversions in Pseudomonas aeruginosa
Subsystem of Pseudomonas_aeruginosa_T6313_SEED_model (liaochen1988/Source_code_for_Pseudomonas_Metabolomics_Paper), a genome-scale metabolic model of Pseudomonas aeruginosa. It holds 7 reactions and 13 genes.
The model file names no subsystems; reactions are grouped by the subsystem or pathway that their identifiers have in BiGG, VMH, KEGG or MetaCyc, so a group may be only a fragment of its pathway.

1. L Arabinose aldose ketose isomerase, EC 5.3.1.4
   L-Arabinose <=> L-Ribulose  (cytosol_0)
   Genes: fig|287.6629.peg.1614 or fig|287.6629.peg.1571 or fig|287.6629.peg.2946 or fig|287.6629.peg.6443

2. D xylose aldose ketose isomerase, EC 5.3.1.5
   Xylose <=> D-Lyxulose  (cytosol_0)
   Genes: fig|287.6629.peg.5683

3. ATP:D-xylulose 5-phosphotransferase, EC 2.7.1.17
   ATP + D-Lyxulose <=> ADP + H+ + D-Xylulose5-phosphate  (cytosol_0)
   Genes: fig|287.6629.peg.3099

4. UTP:alpha-D-glucose-1-phosphate uridylyltransferase, EC 2.7.7.9
   UTP + Glucose-1-phosphate <=> PPi + UDP-glucose  (cytosol_0)
   Genes: fig|287.6629.peg.3553

5. UDP glucose NAD 6 oxidoreductase, EC 1.1.1.22
   H2O + 2 NAD + UDP-glucose <=> 2 NADH + 3 H+ + UDPglucuronate  (cytosol_0)
   Genes: fig|287.6629.peg.1563 or fig|287.6629.peg.3554

6. L-ribulose-5-phosphate 3-epimerase, EC 5.-.-.-, 5.1.3.1, 5.1.3.22
   L-ribulose-5-phosphate <=> L-Xylulose 5-phosphate  (cytosol_0)
   Genes: fig|287.6629.peg.1961 or fig|287.6629.peg.6409

7. L xylulose 1 phosphate glycolaldehyde lyase glycerone phosphate forming, EC 4.1.2.19
   L-Xylulose 1-phosphate <=> Glycerone-phosphate + Glycolaldehyde  (cytosol_0)
   Genes: fig|287.6629.peg.2385 or fig|287.6629.peg.1502

Genes: fig|287.6629.peg.1563, fig|287.6629.peg.3554, fig|287.6629.peg.3099, fig|287.6629.peg.1614, fig|287.6629.peg.1571, fig|287.6629.peg.2946, fig|287.6629.peg.6443, fig|287.6629.peg.5683, fig|287.6629.peg.3553, fig|287.6629.peg.1961, fig|287.6629.peg.6409, fig|287.6629.peg.2385, fig|287.6629.peg.1502